One subsystem of AGORA2 Escherichia coli FDA506, a genome-scale metabolic model of Escherichia coli FDA506, version 2.01: 17 reactions and 25 genes.

1. 5aizc decarboxylase, EC 4.1.1.21
   5-amino-1-(5-phospho-D-ribosyl)imidazole-4-carboxylate + proton → 5-amino-1-(5-phospho-D-ribosyl)imidazole + Carbon dioxide  (cytosol)
   Genes: (BE93_RS19640 and BE93_RS19635) or BE93_RS19640 or BE93_RS19635

2. 5-Hydroxyisourate amidohydrolase
   5-Hydroxyisourate + Water ⇌ 5-Hydroxy-2-oxo-4-ureido-2,5-dihydro-1H-imidazole-5-carboxylate + proton  (cytosol)
   Genes: WP_000126564.1 or BE93_RS15965

3. Adenosine Deaminase, EC 3.5.4.4
   Adenosine + Water + proton → Inosine + Ammonium  (cytosol)
   Genes: WP_000567512.1 or BE93_RS12315

4. Purine-Nucleoside Phosphorylase (Inosine), EC 2.4.2.1, 2.4.2.15
   Inosine + hydrogenphosphate ⇌ Hypoxanthine + alpha-D-Ribose 1-phosphate  (cytosol)
   Genes: BE93_RS22475 or WP_000224877.1

5. Purine-Nucleoside Phosphorylase (Deoxyinosine), EC 2.4.2.1, 2.4.2.4
   Deoxyinosine + hydrogenphosphate ⇌ 2-Deoxy-D-ribose 1-phosphate + Hypoxanthine  (cytosol)
   Genes: BE93_RS22475 or WP_000224877.1

6. Purine-Nucleoside Phosphorylase (Deoxyadenosine), EC 2.4.2.1
   2-deoxyadenosine + hydrogenphosphate ⇌ 2-Deoxy-D-ribose 1-phosphate + Adenine  (cytosol)
   Genes: BE93_RS22475 or WP_000224877.1

7. Purine-Nucleoside Phosphorylase (Deoxyguanosine), EC 2.4.2.1, 2.4.2.4
   Deoxyguanosine + hydrogenphosphate ⇌ 2-Deoxy-D-ribose 1-phosphate + Guanine  (cytosol)
   Genes: BE93_RS22475 or WP_000224877.1

8. Guanine Deaminase, EC 3.5.4.3
   Guanine + Water + proton → Ammonium + Xanthine  (cytosol)
   Genes: (BE93_RS05805 or WP_010917852.1) or (WP_000567512.1 or BE93_RS12315)

9. Xanthine phosphoribosyltransferase, reversible, EC 2.4.2.22, 2.4.2.8
   Diphosphate + Xanthosine 5-phosphate ⇌ 5-Phospho-alpha-D-ribose 1-diphosphate + Xanthine  (cytosol)
   Genes: BE93_RS21795 or BE93_RS21095 or WP_001291990.1

10. Xanthine:NAD+ Oxidoreductase, EC 1.17.1.4
   Water + Nicotinamide adenine dinucleotide + Xanthine → proton + Nicotinamide adenine dinucleotide - reduced + Urate  (cytosol)
   Genes: BE93_RS20910 or (BE93_RS05880 and BE93_RS05885 and BE93_RS05890)

11. Purine-Nucleoside Phosphorylase (Guanosine), EC 2.4.2.1, 2.4.2.15
   Guanosine + hydrogenphosphate ⇌ Guanine + alpha-D-Ribose 1-phosphate  (cytosol)
   Genes: BE93_RS22475 or WP_000224877.1

12. Purine nucleoside:orthophosphate ribosyltransferase
   Nebularine + hydrogenphosphate ⇌ Purine + alpha-D-Ribose 1-phosphate  (cytosol)
   Genes: WP_000224877.1

13. adenosine hydrolase, EC 3.2.2.8
   Adenosine + Water → Adenine + D-ribose  (cytosol)
   Genes: BE93_RS22255 or BE93_RS09155

14. allantoinase, EC 3.5.2.5
   Allantoin + Water → allantoate + proton  (cytosol)
   Genes: WP_000006883.1 or BE93_RS0125210 or BE93_RS30995 or WP_000263694.1

15. 5-Nucleotidase (IMP), EC 3.1.3.5, 3.1.3.99
   Water + IMP → Inosine + hydrogenphosphate  (cytosol)
   Genes: BE93_RS19865

16. ureidoglycolate dehydrogenase, EC 1.1.1.154
   Nicotinamide adenine dinucleotide + (-)-Ureidoglycolate → proton + Nicotinamide adenine dinucleotide - reduced + Oxalureate  (cytosol)
   Genes: BE93_RS19665 or BE93_RS19665

17. (S)-urdglyc[c]:nad[c]P+ oxidoreductase, EC 1.1.1.154
   Nicotinamide adenine dinucleotide phosphate + (-)-Ureidoglycolate ⇌ proton + Nicotinamide adenine dinucleotide phosphate - reduced + Oxalureate  (cytosol)
   Genes: BE93_RS19665 or BE93_RS19665

Subsystem: Purine catabolism